One subsystem of 242230.3 (emmamglass/ProbioticsAndWomensHealth), a genome-scale metabolic model of Eggerthella sinensis: 11 reactions and 6 genes.
The model file names no subsystems; reactions are grouped by the subsystem or pathway that their identifiers have in BiGG, VMH, KEGG or MetaCyc, so a group may be only a fragment of its pathway.
Identifiers like amah:DLM_3067 are KEGG genes, often of other species, which seem to stand in for this genome's matching genes.

reaction | equation | compartment | EC | gene rule | PMID
rxn07573 | 3-Oxostearoyl-CoA + NADPH + H+ ⇌ 3-Hydroxystearoyl-CoA + NADP | cytosol | 1.1.1.- | amah:DLM_3067 or eyy:EGYY_23750 or ele:Elen_1987 or miq:B5D77_10445 or spoa:EQM13_17665 | -
rxn11714 | (5Z,8Z,11Z,14Z,17Z)-Icosapentaenoyl-CoA + H2O → Eicosapentaenoic acid + CoA + H+ | cytosol | 3.1.2.2 | boh:AKI39_11665 | -
rxn11717 | 8,11,14-Icosatrienoyl-CoA + H2O → 8,11,14-Icosatrienoate + CoA + H+ | cytosol | 3.1.2.2 | boh:AKI39_11665 | -
Arachidoyl-Coa Hydrolase | Icosanoyl-CoA + H2O → Arachidic acid + CoA + H+ | cytosol | 3.1.2.2 | boh:AKI39_11665 | -
Oleoyl-CoA hydrolase | Oleoyl-CoA + H2O → Oleate + CoA + H+ | cytosol | 3.1.2.-, 3.1.2.2 | boh:AKI39_11665 | -
rxn11713 | alpha-Linolenoyl-CoA + H2O → Linolenate + CoA + H+ | cytosol | 3.1.2.2 | boh:AKI39_11665 | -
Stearoyl-CoA hydrolase | strcoa + H2O → ocdca + CoA + H+ | cytosol | 3.1.2.2 | boh:AKI39_11665 | -
rxn11715 | (4Z,7Z,10Z,13Z,16Z,19Z)-Docosahexaenoyl-CoA + H2O → Docosahexaenoic acid + CoA + H+ | cytosol | 3.1.2.2 | boh:AKI39_11665 | -
LINOLEOYL-RXN | Linoleoyl-CoA + H2O → Linoleate + CoA + H+ | cytosol | 3.1.2.-, 3.1.2.2 | boh:AKI39_11665 | -
rxn11716 | gamma-Linolenoyl-CoA + H2O → Gamolenic acid + CoA + H+ | cytosol | 3.1.2.2 | boh:AKI39_11665 | -
R08183 | Arachidonyl-CoA + H2O → Arachidonate + CoA + H+ | cytosol | 3.1.2.2 | boh:AKI39_11665 | -

Genes: amah:DLM_3067, eyy:EGYY_23750, ele:Elen_1987, miq:B5D77_10445, spoa:EQM13_17665, boh:AKI39_11665

Subsystem: Biosynthesis of unsaturated fatty acids